One subsystem of Rectum.out.p_ctg.gfa.seq.fa.len.linear.fa.bin.721 (ParkinsonLab/ChickenGIT_modeling), a genome-scale metabolic model of an organism or community that the file does not name: 9 reactions and 3 genes.

reaction | equation | compartment | EC | gene rule | PMID
D-glucose-6-phosphate aldose-ketose-isomerase | D-glucose-6-phosphate ⇌ D-fructose-6-phosphate | cytosol | 5.3.1.9 | sequence_1_404542_405828 | -
beta-D-Glucose 6-phosphate ketol-isomerase | beta-D-Glucose 6-phosphate ⇌ D-fructose-6-phosphate | cytosol | 5.3.1.9 | sequence_1_404542_405828 | -
D-fructose-1,6-bisphosphate D-glyceraldehyde-3-phosphate-lyase (glycerone-phosphate-forming) | D-fructose-1,6-bisphosphate ⇌ Glycerone-phosphate + Glyceraldehyde3-phosphate | cytosol | 4.1.2.13, 4.1.2.7 | sequence_2_118682_119608 | -
sn-Glycerol-3-phosphate:NAD+ 2-oxidoreductase | H+ + NADH + Glycerone-phosphate → NAD + Glycerol-3-phosphate | cytosol | 1.1.1.94 | sequence_1_387297_386314 | -
Sedoheptulose 1,7-bisphosphate D-glyceraldehyde-3-phosphate-lyase | Sedoheptulose 1,7-bisphosphate ⇌ Glycerone-phosphate + D-Erythrose4-phosphate | cytosol | 4.1.2.13, 4.1.2.7 | sequence_2_118682_119608 | -
D-Fructose 1-phosphate D-glyceraldehyde-3-phosphate-lyase | D-fructose-1-phosphate ⇌ Glycerone-phosphate + D-Glyceraldehyde | cytosol | 4.1.2.13, 4.1.2.7 | sequence_2_118682_119608 | -
beta-D-fructose-1,6-bisphosphate D-glyceraldehyde-3-phosphate-lyase (glycerone-phosphate-forming) | 1,6-di-O-phosphonato-beta-D-fructofuranose ⇌ Glycerone-phosphate + Glyceraldehyde3-phosphate | cytosol | 4.1.2.13, 4.1.2.7 | sequence_2_118682_119608 | -
alpha-D-Glucose 6-phosphate ketol-isomerase | D-glucose-6-phosphate ⇌ beta-D-Glucose 6-phosphate | cytosol | 5.3.1.9 | sequence_1_404542_405828 | -
alpha-D-Glucose 6-phosphate ketol-isomerase | 6-O-phosphonato-alpha-D-glucopyranose ⇌ 6-O-phosphonato-beta-D-fructofuranose | cytosol | 5.3.1.9 | sequence_1_404542_405828 | -

Subsystem: 1,3-propanediol biosynthesis (engineered)